One subsystem of AGORA2 Enterococcus faecalis B3042, a genome-scale metabolic model of Enterococcus faecalis B3042, version 2.01: 3 reactions and 2 genes.

1. Phosphoglycolate Phosphatase, EC 3.1.3.18
   2-phosphonatoglycolate(3-) + H2O -> glycolate + phosphate  (cytosol)
   Genes: SAE_RS19740

2. tartronate semialdehyde reductase irreversible
   2-Hydroxy-3-oxopropanoate + H+ + NADH -> D-glycerate + NAD+  (cytosol)
   Genes: SAE_RS18815

3. tartronate semialdehyde reductase, NADP, EC 1.1.1.60
   2-Hydroxy-3-oxopropanoate + H+ + NADPH <-> D-glycerate + NADP+  (cytosol)
   Genes: SAE_RS18815

Subsystem: Glyoxylate and dicarboxylate metabolism